AGORA2 Prevotella nigrescens ATCC 33563: Terpenoid backbone biosynthesis
Organism: Prevotella nigrescens ATCC 33563
14 reactions and 10 genes.
Reactions are grouped by the subsystem they have in other AGORA2 strains.

reaction | equation | compartment | EC | gene rule | PMID
1-deoxy-D-xylulose 5-phosphate synthase | Glyceraldehyde 3-phosphate + H+ + Pyruvate => CO2 + 1-deoxy-D-xylulose 5-phosphate | cytoplasm | 4.1.3.37 | 997352.4.1469.peg | -
1-deoxy-D-xylulose reductoisomerase, reversible | 1-deoxy-D-xylulose 5-phosphate + H+ + NADPH <=> 2-C-methyl-D-erythritol 4-phosphate + NADP+ | cytoplasm | 1.1.1.267 | g.28899.CDS.1064 | -
2-C-methyl-D-erythritol 4-phosphate cytidylyltransferase | 2-C-methyl-D-erythritol 4-phosphate + CTP + H+ => 4-(cytidine 5-diphospho)-2-C-methyl-D-erythritol + Diphosphate | cytoplasm | 2.7.7.60 | g.28899.CDS.1205 or g.28899.CDS.1730 | -
4-(cytidine 5-diphospho)-2-C-methyl-D-erythritol kinase | 4-(cytidine 5-diphospho)-2-C-methyl-D-erythritol + ATP => 2-phospho-4-(cytidine 5-diphospho)-2-C-methyl-D-erythritol + ADP + H+ | cytoplasm | 2.7.1.148 | g.28899.CDS.2160 | -
2-C-methyl-D-erythritol 2,4-cyclodiphosphate synthase | 2-phospho-4-(cytidine 5-diphospho)-2-C-methyl-D-erythritol => 2-C-methyl-D-erythritol 2,4-cyclodiphosphate + CMP | cytoplasm | 4.6.1.12 | g.28899.CDS.1496 | -
2C-methyl-D-erythritol 2,4 cyclodiphosphate dehydratase | 2-C-methyl-D-erythritol 2,4-cyclodiphosphate + NADH => 1-hydroxy-2-methyl-2-(E)-butenyl 4-diphosphate + H2O + NAD+ | cytoplasm | 1.17.7.1 | g.28899.CDS.1977 | -
1-hydroxy-2-methyl-2-(E)-butenyl 4-diphosphate reductase (dmpp) | 1-hydroxy-2-methyl-2-(E)-butenyl 4-diphosphate + H+ + NADH => Dimethylallyl diphosphate + H2O + NAD+ | cytoplasm | 1.17.1.2 | g.28899.CDS.593 | -
4-hydroxy-3-methylbut-2-enyl diphosphate reductase (NADP), reversible | 1-hydroxy-2-methyl-2-(E)-butenyl 4-diphosphate + H+ + NADPH <=> Dimethylallyl diphosphate + H2O + NADP+ | cytoplasm | 1.17.1.2 | g.28899.CDS.593 | -
1-hydroxy-2-methyl-2-(E)-butenyl 4-diphosphate reductase (ipdp) | 1-hydroxy-2-methyl-2-(E)-butenyl 4-diphosphate + H+ + NADH => H2O + Isopentenyl diphosphate + NAD+ | cytoplasm | 1.17.1.2 | g.28899.CDS.593 | -
geranylgeranyltranstransferase | 2-trans,6-trans,10-trans-geranylgeranyl diphosphate(3-) + Isopentenyl diphosphate => all-trans-Pentaprenyl diphosphate + Diphosphate | cytoplasm | 2.5.1.81 | g.28899.CDS.27 or g.28899.CDS.1297 | -
trans-pentaprenyltranstransferase | Isopentenyl diphosphate + all-trans-Pentaprenyl diphosphate => all-trans-Hexaprenyl diphosphate + Diphosphate | cytoplasm | 2.5.1.90 | g.28899.CDS.27 or g.28899.CDS.1297 | -
trans-hexaprenyltranstransferase | all-trans-Hexaprenyl diphosphate + Isopentenyl diphosphate => all-trans-Heptaprenyl diphosphate + Diphosphate | cytoplasm | 2.5.1.30 | g.28899.CDS.1297 or g.28899.CDS.27 | -
all-trans-Heptaprenyltransferase | all-trans-Heptaprenyl diphosphate + Isopentenyl diphosphate => all-trans-Octaprenyl diphosphate + Diphosphate | cytoplasm | 2.5.1.90 | g.28899.CDS.27 or g.28899.CDS.1297 | -
isopentenyl-diphosphateNAD(P)+ oxidoreductase | 1-hydroxy-2-methyl-2-(E)-butenyl 4-diphosphate + H+ + NADPH => H2O + Isopentenyl diphosphate + NADP+ | cytoplasm | 1.17.1.2 | g.28899.CDS.593 | -